AGORA2 Streptococcus agalactiae MRI Z1 201: Transport, extracellular (part 2 of 3)
Organism: Streptococcus agalactiae MRI Z1 201
474 reactions and 135 genes.

reaction | equation | compartment | EC | gene rule | PMID
transport of D-Glucuronate Diclofenac Acyl Glucuronide | Diclofenac Acyl Glucuronide [extracellular space] → Diclofenac Acyl Glucuronide [cytosol] | several | - | 1154838.3.1976_58.peg or 1154838.3.1977_58.peg | -
beta-glucuronidase reaction product export Diclofenac | Diclofenac [cytosol] → Diclofenac [extracellular space] | several | - | - | -
transport of D-Glucuronate Di-N-Desethylamiodarone Glucuronide Conjugate (DDEA_Glc) | Di-N-Desethylamiodarone Glucuronide Conjugate (DDEA_Glc) [extracellular space] → Di-N-Desethylamiodarone Glucuronide Conjugate (DDEA_Glc) [cytosol] | several | - | 1154838.3.1976_58.peg or 1154838.3.1977_58.peg | -
beta-glucuronidase reaction product export Di-N-Desethylamiodarone (DDEA) | Di-N-Desethylamiodarone (DDEA) [cytosol] → Di-N-Desethylamiodarone (DDEA) [extracellular space] | several | - | - | -
transport of D-Glucuronate Desmethylastemozole Glucuronide | Desmethylastemozole Glucuronide [extracellular space] → Desmethylastemozole Glucuronide [cytosol] | several | - | 1154838.3.1976_58.peg or 1154838.3.1977_58.peg | -
beta-glucuronidase reaction product export Desmethylastemizole | Desmethylastemizole [cytosol] → Desmethylastemizole [extracellular space] | several | - | - | -
Gemcitabine (2,2-difluorodeoxycytidine) Purine nucleoside ABC transporter | ATP [cytosol] + Gemcitabine [extracellular space] + H2O [cytosol] → ADP [cytosol] + Gemcitabine [cytosol] + H+ [cytosol] + phosphate [cytosol] | several | - | 1154838.3.383_23.peg or 1154838.3.389_22.peg or 1154838.3.390_23.peg or 1154838.3.391_24.peg or 1154838.3.392_25.peg | -
2,2-Difluorodeoxyuridine export | 2,2-Difluorodeoxyuridine [cytosol] → 2,2-Difluorodeoxyuridine [extracellular space] | several | - | 1154838.3.383_23.peg or 1154838.3.389_22.peg or 1154838.3.390_23.peg or 1154838.3.391_24.peg or 1154838.3.392_25.peg | -
transport of D-Glucuronate Digoxin 16-Glucuronide | Digoxin 16-Glucuronide [extracellular space] → Digoxin 16-Glucuronide [cytosol] | several | - | 1154838.3.1976_58.peg or 1154838.3.1977_58.peg | -
beta-glucuronidase reaction product export Digoxin | Digoxin [cytosol] → Digoxin [extracellular space] | several | - | - | -
transport of D-Glucuronate Deleobuvir Glucuronide | Deleobuvir Glucuronide [extracellular space] → Deleobuvir Glucuronide [cytosol] | several | - | 1154838.3.1976_58.peg or 1154838.3.1977_58.peg | -
beta-glucuronidase reaction product export Deleobuvir | Deleobuvir [cytosol] → Deleobuvir [extracellular space] | several | - | - | -
beta-glucuronidase reaction product export 5-O-Desmethyl Donepezil | 5-O-Desmethyl Donepezil [cytosol] → 5-O-Desmethyl Donepezil [extracellular space] | several | - | - | -
beta-glucuronidase reaction product export 6-O-Desmethyldonepezil | 6-O-Desmethyldonepezil [cytosol] → 6-O-Desmethyldonepezil [extracellular space] | several | - | - | -
transport of D-Glucuronate Donepezil Metabolite M11 | Donepezil Metabolite M11 [extracellular space] → Donepezil Metabolite M11 [cytosol] | several | - | 1154838.3.1976_58.peg or 1154838.3.1977_58.peg | -
transport of D-Glucuronate Donepezil Metabolite M12 | Donepezil Metabolite M12 [extracellular space] → Donepezil Metabolite M12 [cytosol] | several | - | 1154838.3.1976_58.peg or 1154838.3.1977_58.peg | -
transport of D-Glucuronate Donepezil Metabolite M13 | Donepezil Metabolite M13 [extracellular space] → Donepezil Metabolite M13 [cytosol] | several | - | 1154838.3.1976_58.peg or 1154838.3.1977_58.peg | -
transport of D-Glucuronate Donepezil Metabolite M14 | Donepezil Metabolite M14 [extracellular space] → Donepezil Metabolite M14 [cytosol] | several | - | 1154838.3.1976_58.peg or 1154838.3.1977_58.peg | -
beta-glucuronidase reaction product export Donepezil Metabolite M9 | Donepezil Metabolite M9 [cytosol] → Donepezil Metabolite M9 [extracellular space] | several | - | - | -
transport of D-Glucuronate Etravarine Dihydroxylated Glucuronide | Etravarine Dihydroxylated Glucuronide [extracellular space] → Etravarine Dihydroxylated Glucuronide [cytosol] | several | - | 1154838.3.1976_58.peg or 1154838.3.1977_58.peg | -
beta-glucuronidase reaction product export Etravarine Dihydroxylated (M4  M5  M6) | Etravarine Dihydroxylated (M4, M5, M6) [cytosol] → Etravarine Dihydroxylated (M4, M5, M6) [extracellular space] | several | - | - | -
transport of D-Glucuronate Dihydroxyvoriconazole Glucuronide | Dihydroxyvoriconazole Glucuronide [extracellular space] → Dihydroxyvoriconazole Glucuronide [cytosol] | several | - | 1154838.3.1976_58.peg or 1154838.3.1977_58.peg | -
beta-glucuronidase reaction product export Dihydroxyvoriconazole | Dihydroxyvoriconazole [cytosol] → Dihydroxyvoriconazole [extracellular space] | several | - | - | -
Deoxyribose transport via ABC system | ATP [cytosol] + 2-deoxy-D-ribose [extracellular space] + H2O [cytosol] → ADP [cytosol] + 2-deoxy-D-ribose [cytosol] + H+ [cytosol] + phosphate [cytosol] | several | - | SAG0114_RS0103455 and SAG0114_RS0103445 and SAG0114_RS0103440 and SAG0114_RS0103450 | -
transport of D-Glucuronate Dextrorphan O-Glucuronide | Dextrorphan O-Glucuronide [extracellular space] → Dextrorphan O-Glucuronide [cytosol] | several | - | 1154838.3.1976_58.peg or 1154838.3.1977_58.peg | -
beta-glucuronidase reaction product export Dextrorphan | Dextrorphan [cytosol] → Dextrorphan [extracellular space] | several | - | - | -
D-Lactate Transport via Proton Symport | H+ [extracellular space] + D-lactate [extracellular space] ⇌ H+ [cytosol] + D-lactate [cytosol] | several | - | - | -
transport of D-Glucuronate Efavirenz Glucuronide | Efavirenz Glucuronide [extracellular space] → Efavirenz Glucuronide [cytosol] | several | - | 1154838.3.1976_58.peg or 1154838.3.1977_58.peg | -
beta-glucuronidase reaction product export Efavirenz | Efavirenz [cytosol] → Efavirenz [extracellular space] | several | - | - | -
transport of D-Glucuronate Eltrombopag Glucuronide (M2) | Eltrombopag Glucuronide (M2) [extracellular space] → Eltrombopag Glucuronide (M2) [cytosol] | several | - | 1154838.3.1976_58.peg or 1154838.3.1977_58.peg | -
transport of D-Glucuronate Eltrombopag M3 (Glucuronide Conjugate) | Eltrombopag M3 (Glucuronide Conjugate) [extracellular space] → Eltrombopag M3 (Glucuronide Conjugate) [cytosol] | several | - | 1154838.3.1976_58.peg or 1154838.3.1977_58.peg | -
transport of D-Glucuronate Eltrombopag M4 (Glucuronide Conjugate) | Eltrombopag M4 (Glucuronide Conjugate) [extracellular space] → Eltrombopag M4 (Glucuronide Conjugate) [cytosol] | several | - | 1154838.3.1976_58.peg or 1154838.3.1977_58.peg | -
beta-glucuronidase reaction product export Eltrombopag | Eltrombopag [cytosol] → Eltrombopag [extracellular space] | several | - | - | -
beta-glucuronidase reaction product export estradiol | Estradiol c [cytosol] → Estradiol c [extracellular space] | several | - | - | -
Transport of estradiol-17-glucuronide | 17beta-estradiol 3-glucosiduronic acid [extracellular space] → 17beta-estradiol 3-glucosiduronic acid [cytosol] | several | - | 1154838.3.1976_58.peg or 1154838.3.1977_58.peg | -
beta-glucuronidase reaction product export estriol | Estriol c [cytosol] → Estriol c [extracellular space] | several | - | - | -
beta-glucuronidase reaction product export estrone | Estrone cytosol [cytosol] → Estrone cytosol [extracellular space] | several | - | - | -
Transport of Estrone-3-glucuronide | estrone 3-glucosiduronic acid [extracellular space] → estrone 3-glucosiduronic acid [cytosol] | several | - | 1154838.3.1976_58.peg or 1154838.3.1977_58.peg | -
ethanol reversible transport via proton symport | Ethanol [extracellular space] + H+ [extracellular space] ⇌ Ethanol [cytosol] + H+ [cytosol] | several | - | - | -
transport of D-Glucuronate Ezetimibe Glucuronide | Ezetimibe Glucuronide [extracellular space] → Ezetimibe Glucuronide [cytosol] | several | - | 1154838.3.1976_58.peg or 1154838.3.1977_58.peg | -
beta-glucuronidase reaction product export Ezetimibe | Ezetimibe [cytosol] → Ezetimibe [extracellular space] | several | - | - | -
iron (II) transport via ABC system | ATP [cytosol] + Fe2+ [extracellular space] + H2O [cytosol] → ADP [cytosol] + Fe2+ [cytosol] + H+ [cytosol] + phosphate [cytosol] | several | - | - | -
iron (III) transport via ABC system | ATP [cytosol] + Fe3+ [extracellular space] + H2O [cytosol] → ADP [cytosol] + Fe3+ [cytosol] + H+ [cytosol] + phosphate [cytosol] | several | 3.6.3.30 | - | -
Ferrichrome transport via ABC module | ATP [cytosol] + Ferrichrome [extracellular space] + H2O [cytosol] → ADP [cytosol] + Ferrichrome [cytosol] + H+ [cytosol] + phosphate [cytosol] | several | - | (unknown gene and SAG0114_RS0102340 and unknown genes and (SAG0114_RS0107830 or SAG0114_RS0102350) and unknown gene) | -
iron (III) dicitrate transport via ABC system | ATP [cytosol] + 2 Citrate [extracellular space] + Fe3+ [extracellular space] + H2O [cytosol] → ADP [cytosol] + 2 Citrate [cytosol] + Fe3+ [cytosol] + H+ [cytosol] + phosphate [cytosol] | several | - | SAG0114_RS0102355 | -
Folate Transport by ABCa11 | ATP [cytosol] + Folate [cytosol] + H2O [cytosol] → ADP [cytosol] + Folate [extracellular space] + H+ [cytosol] + phosphate [cytosol] | several | - | 1154838.3.1428_27.peg | -
formate transport via diffusion | Formate [extracellular space] ⇌ Formate [cytosol] | several | - | - | -
D-fructose transport via PEP:Pyr PTS | D-Fructose [extracellular space] + Phosphoenolpyruvate [cytosol] → D-Fructose 1-phosphate [cytosol] + Pyruvate [cytosol] | several | - | SAG0114_RS0108085 and SAG0114_RS0108085 and unknown gene and SAG0114_RS0108085 and SAG0114_RS0101470 | -
transport of D-Glucuronate fluvstatin-glucuronide | fluvstatin-glucuronide [extracellular space] → fluvstatin-glucuronide [cytosol] | several | - | 1154838.3.1976_58.peg or 1154838.3.1977_58.peg | -
transport of D-Glucuronate des-isopropyl-dihydro-fluvastatin-tetranor-glucuronide | des-isopropyl-dihydro-fluvastatin-tetranor-glucuronide [extracellular space] → des-isopropyl-dihydro-fluvastatin-tetranor-glucuronide [cytosol] | several | - | 1154838.3.1976_58.peg or 1154838.3.1977_58.peg | -
beta-glucuronidase reaction product export des-isopropyl-dihydro-fluvastatin-tetranor | des-isopropyl-dihydro-fluvastatin-tetranor [cytosol] → des-isopropyl-dihydro-fluvastatin-tetranor [extracellular space] | several | - | - | -
beta-glucuronidase reaction product export fluvastatin | fluvastatin [cytosol] → fluvastatin [extracellular space] | several | - | - | -
Galactitol transport via PEP:Pyr PTS | galactitol [extracellular space] + Phosphoenolpyruvate [cytosol] → Galactitol 1-phosphate [cytosol] + Pyruvate [cytosol] | several | - | unknown genes and SAG0114_RS0101470 and SAG0114_RS0108640 | -
D-galactose transport via ABC system | ATP [cytosol] + D-Galactose [extracellular space] + H2O [cytosol] → ADP [cytosol] + D-Galactose [cytosol] + H+ [cytosol] + phosphate [cytosol] | several | 3.6.3.17 | - | -
D-glucosamine transport via PEP:Pyr PTS | D-Glucosamine [extracellular space] + Phosphoenolpyruvate [cytosol] → D-Glucosamine 6-phosphate [cytosol] + Pyruvate [cytosol] | several | - | unknown gene and SAG0114_RS0101470 | -
gbbtn[c] ABC transport | ATP [cytosol] + gamma-butyrobetaine [extracellular space] + H2O [cytosol] → ADP [cytosol] + gamma-butyrobetaine [cytosol] + H+ [cytosol] + phosphate [cytosol] | several | - | (SAG0114_RS0108600 or SAG0114_RS0106350) and SAG0114_RS0108605 and (SAG0114_RS0108600 or SAG0114_RS0106350) | -
transport of D-Glucuronate glucuronide-conjugate of 3-methoxy-acetaminophen | glucuronide-conjugate of 3-methoxy-acetaminophen [extracellular space] → glucuronide-conjugate of 3-methoxy-acetaminophen [cytosol] | several | - | 1154838.3.1976_58.peg or 1154838.3.1977_58.peg | -
glucuronate transport in via proton symport | D-glucuronate [extracellular space] + H+ [extracellular space] ⇌ D-glucuronate [cytosol] + H+ [cytosol] | several | - | - | -
D-glucose transport via ABC system | ATP [cytosol] + D-glucose [extracellular space] + H2O [cytosol] → ADP [cytosol] + D-glucose [cytosol] + H+ [cytosol] + phosphate [cytosol] | several | 3.6.3.17 | SAG0114_RS0108975 | -
D-glucose transport via PEP:Pyr PTS | D-glucose [extracellular space] + Phosphoenolpyruvate [cytosol] → D-Glucose 6-phosphate [cytosol] + Pyruvate [cytosol] | several | - | unknown genes and SAG0114_RS0101470 and unknown genes or (SAG0114_RS0109150 and SAG0114_RS0109150) | -
L-glutamine transport via ABC system | ATP [cytosol] + L-glutamine [extracellular space] + H2O [cytosol] → ADP [cytosol] + L-glutamine [cytosol] + H+ [cytosol] + phosphate [cytosol] | several | 3.6.3.21 | 1154838.3.936_24.peg | -
transport of D-Glucuronate Galantamine Glucuronide | Galantamine Glucuronide [extracellular space] → Galantamine Glucuronide [cytosol] | several | - | 1154838.3.1976_58.peg or 1154838.3.1977_58.peg | -
beta-glucuronidase reaction product export Galantamine | Galantamine [cytosol] → Galantamine [extracellular space] | several | - | - | -
L-glutamate transport via proton symport, reversible | L-glutamate [extracellular space] + H+ [extracellular space] ⇌ L-glutamate [cytosol] + H+ [cytosol] | several | - | - | -
Glycyl-L-asparagine transport via ABC system | ATP [cytosol] + Glycyl-L-asparagine [extracellular space] + H2O [cytosol] → ADP [cytosol] + Glycyl-L-asparagine [cytosol] + H+ [cytosol] + phosphate [cytosol] | several | - | SAG0114_RS0103625 or (SAG0114_RS0103615 or SAG0114_RS0105030) or (SAG0114_RS0105025 or SAG0114_RS0103620) or SAG0114_RS0103605 | -
Glycyl-L-aspartate transport via ABC system | ATP [cytosol] + Glycyl-L-aspartate [extracellular space] + H2O [cytosol] → ADP [cytosol] + Glycyl-L-aspartate [cytosol] + H+ [cytosol] + phosphate [cytosol] | several | - | SAG0114_RS0103625 or (SAG0114_RS0103615 or SAG0114_RS0105030) or (SAG0114_RS0103620 or SAG0114_RS0105025) or SAG0114_RS0103605 | -
Glycine betaine transport via ABC system | ATP [cytosol] + glycine betaine [extracellular space] + H2O [cytosol] → ADP [cytosol] + glycine betaine [cytosol] + H+ [cytosol] + phosphate [cytosol] | several | - | (SAG0114_RS0108605 and (SAG0114_RS0108600 or SAG0114_RS0106350) and (SAG0114_RS0106350 or SAG0114_RS0108600)) or SAG0114_RS0107385 or SAG0114_RS0107380 or SAG0114_RS0108605 | -
Glycine betaine transport via proton symport, reversible | glycine betaine [extracellular space] + H+ [extracellular space] ⇌ glycine betaine [cytosol] + H+ [cytosol] | several | - | SAG0114_RS0100455 or SAG0114_RS0100460 | -
glycerol-3-phosphate transport in via proton symport irreversible | Glycerol 3-phosphate [extracellular space] + H+ [extracellular space] → Glycerol 3-phosphate [cytosol] + H+ [cytosol] | several | - | WP_000914221.1 or SAG0114_RS0100035 | -
Gly-Cys ABC transporter | ATP [cytosol] + Gly-Cys [extracellular space] + H2O [cytosol] → ADP [cytosol] + Gly-Cys [cytosol] + H+ [cytosol] + phosphate [cytosol] | several | - | SAG0114_RS0103625 or (SAG0114_RS0105030 or SAG0114_RS0103615) or (SAG0114_RS0103620 or SAG0114_RS0105025) or SAG0114_RS0103605 | -
Glycerol Transport via Channel | Glycerol [cytosol] ⇌ Glycerol [extracellular space] | several | - | SAG0114_RS0106910 or SAG0114_RS0105635 | -
Glycyl-L-glutamine transport via ABC system | ATP [cytosol] + Glycyl-L-glutamine [extracellular space] + H2O [cytosol] → ADP [cytosol] + Glycyl-L-glutamine [cytosol] + H+ [cytosol] + phosphate [cytosol] | several | - | SAG0114_RS0103625 or (SAG0114_RS0103615 or SAG0114_RS0105030) or (SAG0114_RS0103620 or SAG0114_RS0105025) or SAG0114_RS0103605 | -
Glycyl-L-glutamate transport via ABC system | ATP [cytosol] + Glycyl-L-glutamate [extracellular space] + H2O [cytosol] → ADP [cytosol] + Glycyl-L-glutamate [cytosol] + H+ [cytosol] + phosphate [cytosol] | several | - | SAG0114_RS0103625 or (SAG0114_RS0105030 or SAG0114_RS0103615) or (SAG0114_RS0103620 or SAG0114_RS0105025) or SAG0114_RS0103605 | -
Transport of Glycylleucine by the Apical Pept1 Amino Acid Transporters | Glycylleucine [extracellular space] + H+ [extracellular space] → Glycylleucine [cytosol] + H+ [cytosol] | several | - | SAG0114_RS0103625 or (SAG0114_RS0105030 or SAG0114_RS0103615) or (SAG0114_RS0105025 or SAG0114_RS0103620) or SAG0114_RS0103605 | -
Glycyl-L-methionine transport via ABC system | ATP [cytosol] + Glycyl-L-methionine [extracellular space] + H2O [cytosol] → ADP [cytosol] + Glycyl-L-methionine [cytosol] + H+ [cytosol] + phosphate [cytosol] | several | - | SAG0114_RS0103625 or (SAG0114_RS0105030 or SAG0114_RS0103615) or (SAG0114_RS0103620 or SAG0114_RS0105025) or SAG0114_RS0103605 | -
Glycyl-L-phenylalanine transport via ABC system | ATP [cytosol] + Glycylphenylalanine [extracellular space] + H2O [cytosol] → ADP [cytosol] + Glycylphenylalanine [cytosol] + H+ [cytosol] + phosphate [cytosol] | several | - | SAG0114_RS0103625 or (SAG0114_RS0105030 or SAG0114_RS0103615) or (SAG0114_RS0103620 or SAG0114_RS0105025) or SAG0114_RS0103605 | -
Glycyl-L-proline transport via ABC system | ATP [cytosol] + Glycylproline [extracellular space] + H2O [cytosol] → ADP [cytosol] + Glycylproline [cytosol] + H+ [cytosol] + phosphate [cytosol] | several | - | SAG0114_RS0103625 or (SAG0114_RS0105030 or SAG0114_RS0103615) or (SAG0114_RS0103620 or SAG0114_RS0105025) or SAG0114_RS0103605 | -
Glycyl-L-tyrosine transport via ABC system | ATP [cytosol] + Glycyl-L-tyrosine [extracellular space] + H2O [cytosol] → ADP [cytosol] + Glycyl-L-tyrosine [cytosol] + H+ [cytosol] + phosphate [cytosol] | several | - | SAG0114_RS0103625 or (SAG0114_RS0103615 or SAG0114_RS0105030) or (SAG0114_RS0105025 or SAG0114_RS0103620) or SAG0114_RS0103605 | -
transport of D-Glucuronate Gemfibrozil 1-O-Beta-Glucuronide | Gemfibrozil 1-O-Beta-Glucuronide [extracellular space] → Gemfibrozil 1-O-Beta-Glucuronide [cytosol] | several | - | 1154838.3.1976_58.peg or 1154838.3.1977_58.peg | -
transport of D-Glucuronate M3 Glucuronide | M3 Glucuronide [extracellular space] → M3 Glucuronide [cytosol] | several | - | 1154838.3.1976_58.peg or 1154838.3.1977_58.peg | -
beta-glucuronidase reaction product export Gemfibrozil M3 (Benzoic Acid Metabolite) | Gemfibrozil M3 (Benzoic Acid Metabolite) [cytosol] → Gemfibrozil M3 (Benzoic Acid Metabolite) [extracellular space] | several | - | - | -
transport of D-Glucuronate M2 Glucuronide | M2 Glucuronide [extracellular space] → M2 Glucuronide [cytosol] | several | - | 1154838.3.1976_58.peg or 1154838.3.1977_58.peg | -
beta-glucuronidase reaction product export Gemfibrozil M2 (Benzyl Alcohol Metabolite) | Gemfibrozil M2 (Benzyl Alcohol Metabolite) [cytosol] → Gemfibrozil M2 (Benzyl Alcohol Metabolite) [extracellular space] | several | - | - | -
transport of D-Glucuronate M1 Glucuronide | M1 Glucuronide [extracellular space] → M1 Glucuronide [cytosol] | several | - | 1154838.3.1976_58.peg or 1154838.3.1977_58.peg | -
beta-glucuronidase reaction product export Gemfibrozil M1 (4-Ring Hydroxylated Metabolite) | Gemfibrozil M1 (4-Ring Hydroxylated Metabolite) [cytosol] → Gemfibrozil M1 (4-Ring Hydroxylated Metabolite) [extracellular space] | several | - | - | -
beta-glucuronidase reaction product export Gemfibrozil | Gemfibrozil [cytosol] → Gemfibrozil [extracellular space] | several | - | - | -
transport of D-Glucuronate glucuronide-thiomethyl-acetaminophen conjugate | glucuronide-thiomethyl-acetaminophen conjugate [extracellular space] → glucuronide-thiomethyl-acetaminophen conjugate [cytosol] | several | - | 1154838.3.1976_58.peg or 1154838.3.1977_58.peg | -
H2O Transport via Diffusion | H2O [extracellular space] ⇌ H2O [cytosol] | several | - | - | -
Heme transport via ABC system | ATP [cytosol] + H2O [cytosol] + Protoheme [extracellular space] → ADP [cytosol] + H+ [cytosol] + Protoheme [cytosol] + phosphate [cytosol] | several | 3.6.3.41 | - | -
Transport of L-Histidine by Y+ Transporter | L-histidine [cytosol] ⇌ L-histidine [extracellular space] | several | - | 1154838.3.949_16.peg | -
Hydroxymethylpyrimidine transport via ABC | 4-Amino-5-hydroxymethyl-2-methylpyrimidine [extracellular space] + ATP [cytosol] + H2O [cytosol] → 4-Amino-5-hydroxymethyl-2-methylpyrimidine [cytosol] + ADP [cytosol] + H+ [cytosol] + phosphate [cytosol] | several | - | 1154838.3.299_26.peg or 1154838.3.300_29.peg or 1154838.3.301_28.peg | -
transport of D-Glucuronate Hesperetin 3 7-Diglucuronide | Hesperetin 3,7-Diglucuronide [extracellular space] → Hesperetin 3,7-Diglucuronide [cytosol] | several | - | 1154838.3.1976_58.peg or 1154838.3.1977_58.peg | -
transport of D-Glucuronate Hesperetin 3-O-Glucuronide 7-Sulfate | Hesperetin 3-O-Glucuronide 7-Sulfate [extracellular space] → Hesperetin 3-O-Glucuronide 7-Sulfate [cytosol] | several | - | 1154838.3.1976_58.peg or 1154838.3.1977_58.peg | -
beta-glucuronidase reaction product export Hesperetin 3-O-Sulfate | Hesperetin 3-O-Sulfate [cytosol] → Hesperetin 3-O-Sulfate [extracellular space] | several | - | - | -
transport of D-Glucuronate Hesperetin 7-O-Glucuronide 3-Sulfate | Hesperetin 7-O-Glucuronide 3-Sulfate [extracellular space] → Hesperetin 7-O-Glucuronide 3-Sulfate [cytosol] | several | - | 1154838.3.1976_58.peg or 1154838.3.1977_58.peg | -
beta-glucuronidase reaction product export Hesperetin 7-O-Sulfate | Hesperetin 7-O-Sulfate [cytosol] → Hesperetin 7-O-Sulfate [extracellular space] | several | - | - | -
beta-glucuronidase reaction product export Hesperetin | Hesperetin [cytosol] → Hesperetin [extracellular space] | several | - | - | -
transport of D-Glucuronate ibuprofen acyl glucuronide | ibuprofen acyl glucuronide [extracellular space] → ibuprofen acyl glucuronide [cytosol] | several | - | 1154838.3.1976_58.peg or 1154838.3.1977_58.peg | -
beta-glucuronidase reaction product export ibuprofen-S | ibuprofen-S [cytosol] → ibuprofen-S [extracellular space] | several | - | - | -
L-isoleucine transport via ABC system | ATP [cytosol] + H2O [cytosol] + L-isoleucine [extracellular space] → ADP [cytosol] + H+ [cytosol] + L-isoleucine [cytosol] + phosphate [cytosol] | several | - | 1154838.3.1034_24.peg or 1154838.3.1035_25.peg or 1154838.3.1036_26.peg or 1154838.3.1037_23.peg or 1154838.3.1038_22.peg | -
Transport of L-Isoleucine  via Diffusion | L-isoleucine [extracellular space] ⇌ L-isoleucine [cytosol] | several | - | 1154838.3.1888_29.peg | -
L isoleucine transport in via proton symport | H+ [extracellular space] + L-isoleucine [extracellular space] → H+ [cytosol] + L-isoleucine [cytosol] | several | - | SAG0114_RS0105565 or SAG0114_RS0105200 | -
Transport of L-Isoleucine  via Sodium Symport | L-isoleucine [extracellular space] + Sodium [extracellular space] → L-isoleucine [cytosol] + Sodium [cytosol] | several | - | 1154838.3.1090_27.peg | -
transport of D-Glucuronate Indomethacin Glucuronide | Indomethacin Glucuronide [extracellular space] → Indomethacin Glucuronide [cytosol] | several | - | 1154838.3.1976_58.peg or 1154838.3.1977_58.peg | -
beta-glucuronidase reaction product export Indomethacin | Indomethacin [cytosol] → Indomethacin [extracellular space] | several | - | - | -
transport of D-Glucuronate Indanyl Glucuronide M1 | Indanyl Glucuronide M1 [extracellular space] → Indanyl Glucuronide M1 [cytosol] | several | - | 1154838.3.1976_58.peg or 1154838.3.1977_58.peg | -
beta-glucuronidase reaction product export Indinavir | Indinavir [cytosol] → Indinavir [extracellular space] | several | - | - | -
transport of D-Glucuronate Isosorbide 5-Mononitrate 2-Beta-D-Glucuronide | Isosorbide 5-Mononitrate 2-Beta-D-Glucuronide [extracellular space] → Isosorbide 5-Mononitrate 2-Beta-D-Glucuronide [cytosol] | several | - | 1154838.3.1976_58.peg or 1154838.3.1977_58.peg | -
beta-glucuronidase reaction product export Isosorbide 5-Mononitrate | Isosorbide 5-Mononitrate [cytosol] → Isosorbide 5-Mononitrate [extracellular space] | several | - | - | -
transport of D-Glucuronate Ketoprofen Glucuronide | Ketoprofen Glucuronide [extracellular space] → Ketoprofen Glucuronide [cytosol] | several | - | 1154838.3.1976_58.peg or 1154838.3.1977_58.peg | -
beta-glucuronidase reaction product export Ketoprofen (2-(3-Benzoylphenyl)Propionic Acid) | Ketoprofen (2-(3-Benzoylphenyl)Propionic Acid) [cytosol] → Ketoprofen (2-(3-Benzoylphenyl)Propionic Acid) [extracellular space] | several | - | - | -
L-leucine transport via ABC system | ATP [cytosol] + H2O [cytosol] + L-leucine [extracellular space] → ADP [cytosol] + H+ [cytosol] + L-leucine [cytosol] + phosphate [cytosol] | several | - | 1154838.3.1034_24.peg or 1154838.3.1035_25.peg or 1154838.3.1036_26.peg or 1154838.3.1037_23.peg or 1154838.3.1038_22.peg | -
L-leucine reversible transport via proton symport | H+ [extracellular space] + L-leucine [extracellular space] ⇌ H+ [cytosol] + L-leucine [cytosol] | several | - | SAG0114_RS0105565 or SAG0114_RS0105200 | -
Transport of L-Leucine via Sodium Symport | L-leucine [extracellular space] + Sodium [extracellular space] → L-leucine [cytosol] + Sodium [cytosol] | several | - | 1154838.3.1090_27.peg | -
beta-glucuronidase reaction product export Losartan-E3174/ losartan-M6 | Losartan-E3174/ losartan-M6 [cytosol] → Losartan-E3174/ losartan-M6 [extracellular space] | several | - | - | -
transport of D-Glucuronate Losartan-N1-glucuronide | Losartan-N1-glucuronide [extracellular space] → Losartan-N1-glucuronide [cytosol] | several | - | 1154838.3.1976_58.peg or 1154838.3.1977_58.peg | -
transport of D-Glucuronate Losartan-M4 (glucuronide derivative) | Losartan-M4 (glucuronide derivative) [extracellular space] → Losartan-M4 (glucuronide derivative) [cytosol] | several | - | 1154838.3.1976_58.peg or 1154838.3.1977_58.peg | -
transport of D-Glucuronate Losartan-N2-glucuronide / Losartan-M7 | Losartan-N2-glucuronide / Losartan-M7 [extracellular space] → Losartan-N2-glucuronide / Losartan-M7 [cytosol] | several | - | 1154838.3.1976_58.peg or 1154838.3.1977_58.peg | -
beta-glucuronidase reaction product export Losartan | Losartan [cytosol] → Losartan [extracellular space] | several | - | - | -
L-lysine reversible transport via proton symport | H+ [extracellular space] + L-lysine [extracellular space] ⇌ H+ [cytosol] + L-lysine [cytosol] | several | - | 1154838.3.696_25.peg | -
L-Lactate Reversible Transport via Proton Symport | H+ [extracellular space] + L-lactate [extracellular space] ⇌ H+ [cytosol] + L-lactate [cytosol] | several | - | - | -
maltohexaose transport via ABC system | ATP [cytosol] + H2O [cytosol] + Maltohexaose [extracellular space] → ADP [cytosol] + H+ [cytosol] + Maltohexaose [cytosol] + phosphate [cytosol] | several | - | SAG0114_RS0100060 or SAG0114_RS0100065 or SAG0114_RS0100055 | -
Maltotriose transport via ABC system | ATP [cytosol] + H2O [cytosol] + maltotriose [extracellular space] → ADP [cytosol] + H+ [cytosol] + maltotriose [cytosol] + phosphate [cytosol] | several | 3.6.3 | SAG0114_RS0100055 and SAG0114_RS0100065 and unknown gene and SAG0114_RS0100060 | -
maltose transport via ABC system | ATP [cytosol] + H2O [cytosol] + Maltose [extracellular space] → ADP [cytosol] + H+ [cytosol] + Maltose [cytosol] + phosphate [cytosol] | several | 3.6.3.19 | SAG0114_RS0108975 or (SAG0114_RS0100060 and SAG0114_RS0100055 and SAG0114_RS0100065) | -
maltose transport via PEP:Pyr PTS | Maltose [extracellular space] + Phosphoenolpyruvate [cytosol] → Maltose 6-phosphate [cytosol] + Pyruvate [cytosol] | several | - | unknown gene and SAG0114_RS0101470 and SAG0114_RS0109150 and SAG0114_RS0109150 | -
D-mannose transport via PEP:Pyr PTS | D-Mannose [extracellular space] + Phosphoenolpyruvate [cytosol] → D-Mannose 6-phosphate [cytosol] + Pyruvate [cytosol] | several | - | (SAG0114_RS0109100 or SAG0114_RS0103030) or (SAG0114_RS0101470 and SAG0114_RS0103040 and SAG0114_RS0103035 and unknown gene and SAG0114_RS0103040) | -
transport of D-Glucuronate Midazolam-glucuronide | Midazolam-Glucuronide [extracellular space] → Midazolam-Glucuronide [cytosol] | several | - | 1154838.3.1976_58.peg or 1154838.3.1977_58.peg | -
transport of D-Glucuronate Midazolam Glucuronide | Midazolam Glucuronide [extracellular space] → Midazolam Glucuronide [cytosol] | several | - | 1154838.3.1976_58.peg or 1154838.3.1977_58.peg | -
beta-glucuronidase reaction product export Midazolam | Midazolam [cytosol] → Midazolam [extracellular space] | several | - | - | -
L-methionyl-L-alanine transport via ABC system | ATP [cytosol] + H2O [cytosol] + L-methionyl-L-alanine [extracellular space] → ADP [cytosol] + H+ [cytosol] + L-methionyl-L-alanine [cytosol] + phosphate [cytosol] | several | - | SAG0114_RS0103625 or (SAG0114_RS0103615 or SAG0114_RS0105030) or (SAG0114_RS0103620 or SAG0114_RS0105025) or SAG0114_RS0103605 | -
D-methionine transport via ABC system | ATP [cytosol] + H2O [cytosol] + D-Methionine [extracellular space] → ADP [cytosol] + H+ [cytosol] + D-Methionine [cytosol] + phosphate [cytosol] | several | - | (SAG0114_RS0105575 or SAG0114_RS0101235) and (SAG0114_RS0102160 or SAG0114_RS0101240 or SAG0114_RS0105590) and unknown gene | -
L-methionine S-oxide transport via ABC system | ATP [cytosol] + H2O [cytosol] + L-Methionine Sulfoxide [extracellular space] → ADP [cytosol] + H+ [cytosol] + L-Methionine Sulfoxide [cytosol] + phosphate [cytosol] | several | - | (SAG0114_RS0101235 or SAG0114_RS0105575) and unknown gene and (SAG0114_RS0101240 or SAG0114_RS0102160 or SAG0114_RS0105590) | -
L-methionine R-oxide transport via ABC system | ATP [cytosol] + H2O [cytosol] + L-methionine-R-sulfoxide [extracellular space] → ADP [cytosol] + H+ [cytosol] + L-methionine-R-sulfoxide [cytosol] + phosphate [cytosol] | several | - | (SAG0114_RS0105590 or SAG0114_RS0101240 or SAG0114_RS0102160) and unknown gene and (SAG0114_RS0105575 or SAG0114_RS0101235) | -
L-methionine transport via ABC system | ATP [cytosol] + H2O [cytosol] + L-methionine [extracellular space] → ADP [cytosol] + H+ [cytosol] + L-methionine [cytosol] + phosphate [cytosol] | several | - | 1154838.3.1086_28.peg or 1154838.3.1087_27.peg or 1154838.3.1088_26.peg or 1154838.3.1360_23.peg or 1154838.3.1492_23.peg or 1154838.3.238_23.peg or 1154838.3.239_24.peg or 1154838.3.240_25.peg or 1154838.3.426_25.peg | -
transport of D-Glucuronate Misonidazole Glucuronide | Misonidazole Glucuronide [extracellular space] → Misonidazole Glucuronide [cytosol] | several | - | 1154838.3.1976_58.peg or 1154838.3.1977_58.peg | -
beta-glucuronidase reaction product export Misonidazole | Misonidazole [cytosol] → Misonidazole [extracellular space] | several | - | - | -
Menaquinone secretion (menaquinone 7) | Menaquinone 7 [extracellular space] → Menaquinone 7 [cytosol] | several | - | - | -
mannitol transport via PEP:Pyr PTS | D-Mannitol [extracellular space] + Phosphoenolpyruvate [cytosol] → D-Mannitol 1-phosphate [cytosol] + Pyruvate [cytosol] | several | - | unknown gene and SAG0114_RS0101470 and unknown genes | -
manganese transport via ABC system | ATP [cytosol] + H2O [cytosol] + Mn2+ [extracellular space] → ADP [cytosol] + H+ [cytosol] + Mn2+ [cytosol] + phosphate [cytosol] | several | 3.6.3.35 | SAG0114_RS0105090 and unknown gene and SAG0114_RS0105095 and SAG0114_RS0105085 | -
manganese transport in via proton symport | H+ [extracellular space] + Mn2+ [extracellular space] → H+ [cytosol] + Mn2+ [cytosol] | several | - | SAG0114_RS0109475 or SAG0114_RS0101090 | -
transport of D-Glucuronate Morphine 3-Glucuronide | Morphine 3-Glucuronide [extracellular space] → Morphine 3-Glucuronide [cytosol] | several | - | 1154838.3.1976_58.peg or 1154838.3.1977_58.peg | -
transport of D-Glucuronate Morphine 6-Glucuronide | Morphine 6-Glucuronide [extracellular space] → Morphine 6-Glucuronide [cytosol] | several | - | 1154838.3.1976_58.peg or 1154838.3.1977_58.peg | -
beta-glucuronidase reaction product export Morphine | Morphine [cytosol] → Morphine [extracellular space] | several | - | - | -
transport of D-Glucuronate Metronidazole Beta-D-Glucuronide | Metronidazole Beta-D-Glucuronide [extracellular space] → Metronidazole Beta-D-Glucuronide [cytosol] | several | - | 1154838.3.1976_58.peg or 1154838.3.1977_58.peg | -
beta-glucuronidase reaction product export Metronidazole | Metronidazole [cytosol] → Metronidazole [extracellular space] | several | - | - | -
Nicotinic acid transport in via ABC transporter | ATP [cytosol] + H2O [cytosol] + Nicotinate [extracellular space] → ADP [cytosol] + H+ [cytosol] + Nicotinate [cytosol] + phosphate [cytosol] | several | - | 1154838.3.1058.peg | -
Sodium Proton Antiporter (H:Na Is 1:1) | H+ [extracellular space] + Sodium [cytosol] ⇌ H+ [cytosol] + Sodium [extracellular space] | several | - | SAG0114_RS0102030 or (unknown gene and SAG0114_RS0102030) | -
Transport of Ammonium ion | Ammonium [extracellular space] ⇌ Ammonium [cytosol] | several | 3.2.1.18 | - | -
transport of D-Glucuronate Nisoldipine (M5) Glucuronide | Nisoldipine (M5) Glucuronide [extracellular space] → Nisoldipine (M5) Glucuronide [cytosol] | several | - | 1154838.3.1976_58.peg or 1154838.3.1977_58.peg | -
beta-glucuronidase reaction product export Nisoldipine (M5) | Nisoldipine (M5) [cytosol] → Nisoldipine (M5) [extracellular space] | several | - | - | -
transport of D-Glucuronate Norverapamil Glucuronide | Norverapamil Glucuronide [extracellular space] → Norverapamil Glucuronide [cytosol] | several | - | 1154838.3.1976_58.peg or 1154838.3.1977_58.peg | -
beta-glucuronidase reaction product export Norverapamil | Norverapamil [cytosol] → Norverapamil [extracellular space] | several | - | - | -